One subsystem of Path2Models BMID000000142426, a genome-scale metabolic model of Staphylococcus aureus (strain JKD6008): 13 reactions and 9 genes.
The model assigns no subsystems; reactions are grouped by the KEGG pathway of their KEGG reaction, so a group may be only a fragment of its pathway. Arrows are two-way because the pipeline did not curate directions.

- beta-D-fructofuranose 6-phosphate(2-) ⇌ alpha-D-glucose 6-phosphate(2-) in the intracellular. alpha-D-Glucose 6-phosphate ketol-isomerase (EC 5.3.1.9), encoded by SAA6008_00915.
- alpha-D-glucose 6-phosphate(2-) ⇌ alpha-D-glucose 1-phosphate(2-) in the intracellular. alpha-D-Glucose 1-phosphate 1,6-phosphomutase (EC 5.4.2.10, 5.4.2.2, 5.4.2.5, 5.4.2.6, 5.4.2.8), encoded by SAA6008_02527.
- H(+) + diphosphate(3-) + UDP-D-glucose(2-) ⇌ H(+) + UTP (3-) + alpha-D-glucose 1-phosphate(2-) in the intracellular. UTP:alpha-D-glucose-1-phosphate uridylyltransferase (EC 2.7.7.9), encoded by SAA6008_02535.
- H(+) + alpha-D-glucose 6-phosphate(2-) + ADP ⇌ ATP + alpha-D-glucose in the intracellular. ATP:alpha-D-glucose 6-phosphotransferase (EC 2.7.1.1, 2.7.1.2), encoded by SAA6008_01517.
- sucrose + H2O ⇌ beta-D-fructofuranose + alpha-D-glucose in the intracellular. sucrose alpha-glucohydrolase (EC 3.2.1.20, 3.2.1.21, 3.2.1.22, 3.2.1.26, 3.2.1.48), encoded by SAA6008_01477 or SAA6008_02079.
- maltose + H2O ⇌ 2 alpha-D-glucose in the intracellular. maltose glucohydrolase (EC 3.2.1.20), encoded by SAA6008_01477.
- H2O + alpha-D-glucose 6-phosphate(2-) ⇌ phosphate + alpha-D-glucose in the intracellular. alpha-D-Glucose 6-phosphate phosphohydrolase (EC 3.1.3.9), encoded by SAA6008_01517.
- H(+) + ADP + beta-D-fructofuranose 6-phosphate(2-) ⇌ beta-D-fructofuranose + ATP in the intracellular. ATP:D-fructose 6-phosphotransferase (EC 2.7.1.1, 2.7.1.4), encoded by SAA6008_02078.
- H2O + Sucrose 6-phosphate ⇌ beta-D-fructofuranose + alpha-D-glucose 6-phosphate(2-) in the intracellular. Sucrose 6-phosphate fructohydrolase (EC 3.2.1.26, 3.2.1.-), encoded by SAA6008_02079.
- H2O + alpha,alpha-trehalose 6-phosphate(2-) ⇌ D-glucopyranose + beta-D-glucose 6-phosphate(2-) in the intracellular. alpha,alpha-Trehalose-6-phosphate phosphoglucohydrolase (EC 3.2.1.122, 3.2.1.93), encoded by SAA6008_00479.
- maltose ⇌ D-glucopyranose + linear maltodextrin in the intracellular. 1,4-alpha-D-Glucan:1,4-alpha-D-glucan 4-alpha-D-glycosyltransferase (EC 2.4.1.25), encoded by SAA6008_01477.
- 2 H(+) + alpha,alpha-trehalose 6-phosphate(2-) + Protein histidine ⇌ alpha,alpha-trehalose + Protein N(pi)-phospho-L-histidine in the intracellular. R02780 (EC 2.7.1.69), encoded by SAA6008_01390.
- 2 H(+) + maltose 6'-phosphate(2-) + Protein histidine ⇌ maltose + Protein N(pi)-phospho-L-histidine in the intracellular. Protein-N(pai)-phosphohistidine:sugar N(pai)-phosphotransferase (EC 2.7.1.69), encoded by SAA6008_01390.

Genes: SAA6008_00915, SAA6008_02527, SAA6008_01517, SAA6008_02535, SAA6008_02078, SAA6008_02079, SAA6008_01477, SAA6008_00479, SAA6008_01390

Subsystem: Starch and sucrose metabolism